# Nucleotide metabolism - Blattabacterium Cpu (Cryptocercus punctulatus)
KEGG pathway bcp01232
Organism: Blattabacterium Cpu (Cryptocercus punctulatus) (Prokaryotes > Bacteria > Bacteroidota > Blattabacterium)
Genes are placed on KEGG's reference pathway by orthology. The organism may not use every step.
Class: Pathway map

Deoxyribonucleotide biosynthesis, ADP/GDP/CDP/UDP => dATP/dGTP/dCTP/dUTP (module M00053, complete in this genome):
Step 1: ADP => dADP. dADP + Thioredoxin disulfide + H2O <=> Thioredoxin + ADP (R02017, EC 1.17.4.1). Catalysed by ribonucleoside-diphosphate reductase alpha chain: nrdE (BLBCPU_291); ribonucleoside-diphosphate reductase beta chain: BLBCPU_p004.
Step 2: dADP <=> dATP. ATP + dADP <=> ADP + dATP (R01137, EC 2.7.4.6). Catalysed by nucleoside-diphosphate kinase: ndk (BLBCPU_421).
Step 3: New starting compound: GDP => dGDP. dGDP + Thioredoxin disulfide + H2O <=> GDP + Thioredoxin (R02019, EC 1.17.4.1). Catalysed by ribonucleoside-diphosphate reductase alpha chain: nrdE; ribonucleoside-diphosphate reductase beta chain: BLBCPU_p004.
Step 4: dGDP <=> dGTP. ATP + dGDP <=> ADP + dGTP (R01857, EC 2.7.4.6). Catalysed by nucleoside-diphosphate kinase: ndk.
Step 5: New starting compound: CDP => dCDP. dCDP + Thioredoxin disulfide + H2O <=> Thioredoxin + CDP (R02024, EC 1.17.4.1). Catalysed by ribonucleoside-diphosphate reductase alpha chain: nrdE; ribonucleoside-diphosphate reductase beta chain: BLBCPU_p004.
Step 6: dCDP <=> dCTP. ATP + dCDP <=> ADP + dCTP (R02326, EC 2.7.4.6). Catalysed by nucleoside-diphosphate kinase: ndk.
Step 7: New starting compound: UDP <=> dUDP. dUDP + Thioredoxin disulfide + H2O <=> Thioredoxin + UDP (R02018, EC 1.17.4.1). Catalysed by ribonucleoside-diphosphate reductase alpha chain: nrdE; ribonucleoside-diphosphate reductase beta chain: BLBCPU_p004.
Step 8: dUDP <=> dUTP. ATP + dUDP <=> ADP + dUTP (R02331, EC 2.7.4.6). Catalysed by nucleoside-diphosphate kinase: ndk.

Guanine ribonucleotide biosynthesis, IMP => GDP,GTP (module M00050, complete in this genome):
Step 1: IMP => Xanthosine 5'-phosphate. IMP + NAD+ + H2O <=> Xanthosine 5'-phosphate + NADH + H+ (R01130, EC 1.1.1.205). Catalysed by IMP dehydrogenase: guaB (BLBCPU_151).
Step 2: Xanthosine 5'-phosphate => GMP. ATP + Xanthosine 5'-phosphate + Ammonia <=> AMP + Diphosphate + GMP (R01230, EC 6.3.5.2). Catalysed by GMP synthase (glutamine-hydrolysing): guaA (BLBCPU_447). Alternatively: ATP + Xanthosine 5'-phosphate + L-Glutamine + H2O <=> AMP + Diphosphate + GMP + L-Glutamate (R01231, EC 6.3.5.2). Catalysed by GMP synthase (glutamine-hydrolysing): guaA.
Step 3: GMP <=> GDP. ATP + GMP <=> ADP + GDP (R00332, EC 2.7.4.8). Catalysed by guanylate kinase: gmk (BLBCPU_279).
Step 4: GDP <=> GTP. ATP + GDP <=> ADP + GTP (R00330, EC 2.7.4.6). Catalysed by nucleoside-diphosphate kinase: ndk.

Pyrimidine ribonucleotide biosynthesis, UMP => UDP/UTP,CDP/CTP (module M00052, complete in this genome):
Step 1: UMP <=> UDP. ATP + UMP <=> ADP + UDP (R00158, EC 2.7.4.22). Catalysed by uridylate kinase: pyrH (BLBCPU_111).
Step 2: UDP <=> UTP. ATP + UDP <=> ADP + UTP (R00156, EC 2.7.4.6). Catalysed by nucleoside-diphosphate kinase: ndk.
Step 3: UTP => CTP. ATP + UTP + Ammonia <=> ADP + Orthophosphate + CTP (R00571, EC 6.3.4.2). Catalysed by CTP synthase: pyrG (BLBCPU_210). Alternatively: ATP + UTP + L-Glutamine + H2O <=> ADP + Orthophosphate + CTP + L-Glutamate (R00573, EC 6.3.4.2). Catalysed by CTP synthase: pyrG.
Step 4: CTP <=> CDP. ATP + CDP <=> ADP + CTP (R00570, EC 2.7.4.6). Catalysed by nucleoside-diphosphate kinase: ndk.

Adenine ribonucleotide biosynthesis, IMP => ADP,ATP (module M00049, complete in this genome):
Step 1: IMP => N6-(1,2-Dicarboxyethyl)-AMP. GTP + IMP + L-Aspartate <=> GDP + Orthophosphate + N6-(1,2-Dicarboxyethyl)-AMP (R01135, EC 6.3.4.4). Catalysed by adenylosuccinate synthase: purA (BLBCPU_457).
Step 2: N6-(1,2-Dicarboxyethyl)-AMP => AMP. N6-(1,2-Dicarboxyethyl)-AMP <=> Fumarate + AMP (R01083, EC 4.3.2.2). Catalysed by adenylosuccinate lyase: purB (BLBCPU_456).
Step 3: AMP <=> ADP. ATP + AMP <=> 2 ADP (R00127, EC 2.7.4.3). Catalysed by adenylate kinase: adk (BLBCPU_206).
Step 4: ADP <=> ATP. ATP + NDP <=> ADP + Nucleoside triphosphate (R00331, EC 2.7.4.6). Catalysed by nucleoside-diphosphate kinase: ndk.

Pyrimidine deoxyribonucleotide biosynthesis, UDP => dTTP (module M00938, partly present):
Step 1: UDP <=> dUDP. Reaction R02018 (nrdE, BLBCPU_p004), as in step 7 of module M00053.
Step 2: dUDP <=> dUTP. Reaction R02331 (ndk), as in step 8 of module M00053.
Step 3: dUTP => dUMP. dUTP + H2O <=> dUMP + Diphosphate (R02100, EC 3.6.1.23). Catalysed by dUTP diphosphatase: dut (BLBCPU_566), BLBCPU_p001.
Step 4: dUMP => dTMP. dUMP + 5,10-Methylenetetrahydrofolate <=> Dihydrofolate + dTMP (R02101, EC 2.1.1.45). Catalysed by thymidylate synthase: thyA (BLBCPU_468).
Step 5: dTMP => dTDP. Reaction R02094. No gene is listed for this step.
Step 6: dTDP <=> dTTP. ATP + dTDP <=> ADP + dTTP (R02093, EC 2.7.4.6). Catalysed by nucleoside-diphosphate kinase: ndk.

Guanine ribonucleotide degradation, GMP => Urate (module M00959, partly present):
Step 1: GMP => Guanosine. GMP + H2O <=> Guanosine + Orthophosphate (R01227, EC 3.1.3.5). Catalysed by 5'/3'-nucleotidase: surE (BLBCPU_459).
Step 2: Guanosine <=> Guanine. Guanosine + Orthophosphate <=> Guanine + alpha-D-Ribose 1-phosphate (R02147, EC 2.4.2.1). Catalysed by purine-nucleoside phosphorylase: BLBCPU_355.
Step 3: Guanine => Xanthine. Reaction R01676. No gene is listed for this step.
Step 4: Xanthine => Urate. Reaction R02103 or R02107. No gene is listed for this step.

Further reactions:
* IMP => Inosine. IMP + H2O <=> Inosine + Orthophosphate (R01126, EC 3.1.3.5). Catalysed by 5'/3'-nucleotidase: surE.
* AMP => Adenosine. AMP + H2O <=> Adenosine + Orthophosphate (R00183, EC 3.1.3.5). Catalysed by 5'/3'-nucleotidase: surE.
* Inosine <=> Hypoxanthine. Inosine + Orthophosphate <=> Hypoxanthine + alpha-D-Ribose 1-phosphate (R01863, EC 2.4.2.1). Catalysed by purine-nucleoside phosphorylase: BLBCPU_355.
* dGMP => Deoxyguanosine. dGMP + H2O <=> Deoxyguanosine + Orthophosphate (R01968, EC 3.1.3.5). Catalysed by 5'/3'-nucleotidase: surE.
* Deoxyguanosine <=> Guanine. Deoxyguanosine + Orthophosphate <=> Guanine + 2-Deoxy-D-ribose 1-phosphate (R01969, EC 2.4.2.1). Catalysed by purine-nucleoside phosphorylase: BLBCPU_355.
* dGMP <=> dGDP. ATP + dGMP <=> ADP + dGDP (R02090, EC 2.7.4.8). Catalysed by guanylate kinase: gmk.
* Cytosine => Uracil. Cytosine + H2O <=> Uracil + Ammonia (R00974, EC 3.5.4.1). Catalysed by cytosine/creatinine deaminase: codA (BLBCPU_333).
* UMP => Uridine. UMP + H2O <=> Uridine + Orthophosphate (R00963, EC 3.1.3.5). Catalysed by 5'/3'-nucleotidase: surE.
* CMP => Cytidine. CMP + H2O <=> Cytidine + Orthophosphate (R00511, EC 3.1.3.5). Catalysed by 5'/3'-nucleotidase: surE.
* CMP <=> CDP. ATP + CMP <=> ADP + CDP (R00512, EC 2.7.4.25). Catalysed by CMP/dCMP kinase: cmk (BLBCPU_057).
* dCMP => dUMP. dCMP + H2O <=> dUMP + Ammonia (R01663, EC 3.5.4.12). Catalysed by dCMP deaminase: comEB (BLBCPU_473).
* dUMP => Deoxyuridine. dUMP + H2O <=> Deoxyuridine + Orthophosphate (R02102, EC 3.1.3.5). Catalysed by 5'/3'-nucleotidase: surE.
* dCMP => Deoxycytidine. dCMP + H2O <=> Deoxycytidine + Orthophosphate (R01664, EC 3.1.3.5). Catalysed by 5'/3'-nucleotidase: surE.
* dCMP <=> dCDP. ATP + dCMP <=> ADP + dCDP (R01665, EC 2.7.4.25). Catalysed by CMP/dCMP kinase: cmk.
* dTMP => Thymidine. dTMP + H2O <=> Thymidine + Orthophosphate (R01569, EC 3.1.3.5). Catalysed by 5'/3'-nucleotidase: surE.
* Adenosine <=> Adenine. Adenosine + Orthophosphate <=> Adenine + alpha-D-Ribose 1-phosphate (R01561, EC 2.4.2.1). Catalysed by purine-nucleoside phosphorylase: BLBCPU_355.
* Xanthosine 5'-phosphate => Xanthosine. Xanthosine 5'-phosphate + H2O <=> Xanthosine + Orthophosphate (R02719, EC 3.1.3.5). Catalysed by 5'/3'-nucleotidase: surE.
* Xanthosine <=> Xanthine. Xanthosine + Orthophosphate <=> Xanthine + alpha-D-Ribose 1-phosphate (R02297, EC 2.4.2.1). Catalysed by purine-nucleoside phosphorylase: BLBCPU_355.
* dIDP <=> dITP. ATP + dIDP <=> ADP + dITP (R03530, EC 2.7.4.6). Catalysed by nucleoside-diphosphate kinase: ndk.
* 2'-Deoxyinosine 5'-phosphate => Deoxyinosine. 2'-Deoxyinosine 5'-phosphate + H2O <=> Deoxyinosine + Orthophosphate (R12958, EC 3.1.3.5). Catalysed by 5'/3'-nucleotidase: surE.
* Deoxyinosine <=> Hypoxanthine. Deoxyinosine + Orthophosphate <=> Hypoxanthine + 2-Deoxy-D-ribose 1-phosphate (R02748, EC 2.4.2.1). Catalysed by purine-nucleoside phosphorylase: BLBCPU_355.
* IDP <=> ITP. ATP + IDP <=> ADP + ITP (R00722, EC 2.7.4.6). Catalysed by nucleoside-diphosphate kinase: ndk.
* dAMP <=> dADP. ATP + dAMP <=> ADP + dADP (R01547, EC 2.7.4.3). Catalysed by adenylate kinase: adk.
* dAMP => Deoxyadenosine. dAMP + H2O <=> Deoxyadenosine + Orthophosphate (R02088, EC 3.1.3.5). Catalysed by 5'/3'-nucleotidase: surE.
* Deoxyadenosine <=> Adenine. Deoxyadenosine + Orthophosphate <=> Adenine + 2-Deoxy-D-ribose 1-phosphate (R02557, EC 2.4.2.1). Catalysed by purine-nucleoside phosphorylase: BLBCPU_355.

Modules complete in this genome:
* Adenine ribonucleotide biosynthesis, IMP => ADP,ATP (M00049)
* Guanine ribonucleotide biosynthesis, IMP => GDP,GTP (M00050)
* Pyrimidine ribonucleotide biosynthesis, UMP => UDP/UTP,CDP/CTP (M00052)
* Deoxyribonucleotide biosynthesis, ADP/GDP/CDP/UDP => dATP/dGTP/dCTP/dUTP (M00053)
